A KEGG organism pathway
Organism: Candidatus Saccharibacteria bacterium GW2011_GWC2_44_17 (Prokaryotes > Bacteria > Bacteria incertae sedis > unclassified Saccharibacteria)
Genes are placed on KEGG's reference pathway by orthology. The organism may not use every step.
Only part of this genome's gene assignments is listed here.

[Genes]
glyA (UW38_C0001G0481): Pyridoxal-phosphate-dependent serine hydroxymethyltransferase [K00600; EC 2.1.2.1]

The pathway described above: Folate transport and metabolism - Candidatus Saccharibacteria bacterium GW2011_GWC2_44_17
KEGG pathway sbag04981
Class: Organismal Systems > Digestive system
